Pathway: Teichoic acid biosynthesis - Vibrio parahaemolyticus O1:Kuk FDA_R31
KEGG pathway vpf00552
Organism: Vibrio parahaemolyticus O1:Kuk FDA_R31 (Prokaryotes > Bacteria > other Gammaproteobacteria > Vibrio)
The steps and any description are KEGG's general ones. This genome's genes are matched to them by orthology.
Class: Metabolism > Glycan biosynthesis and metabolism

[Reactions]
  CDP-choline + (FucNAc4N)1 (GalNAc)2 (Glc)1 (Rib-ol)1 (P)1 (PP-Und)1 => (Cho)1 (FucNAc4N)1 (GalNAc)2 (Glc)1 (Rib-ol)1 (P)2 (PP-Und)1. CDP-choline + G13199 <=> CMP + G13200 (R12821, EC 2.7.8.-). Catalysed by lipopolysaccharide cholinephosphotransferase: M634_08520.
  di-trans,poly-cis-Undecaprenyl diphosphate => di-trans,poly-cis-Undecaprenyl phosphate. di-trans,poly-cis-Undecaprenyl diphosphate + H2O <=> di-trans,poly-cis-Undecaprenyl phosphate + Orthophosphate (R05627, EC 3.6.1.27). Catalysed by undecaprenyl-diphosphatase: M634_03980; undecaprenyl-diphosphatase: M634_03715.
  UDP-N-acetyl-alpha-D-glucosamine => UDP-2-acetamido-4-dehydro-2,6-dideoxyglucose. UDP-N-acetyl-alpha-D-glucosamine <=> UDP-2-acetamido-4-dehydro-2,6-dideoxyglucose + H2O (R10266, EC 4.2.1.135). Catalysed by UDP-N-acetylglucosamine 4,6-dehydratase: M634_03175.
